Selenocompound metabolism in Faucicola osloensis
Subsystem of 34062.31 (emmamglass/PATHGENN), a genome-scale metabolic model of Faucicola osloensis. It holds 6 reactions and 17 genes.
The model file names no subsystems; reactions are grouped by the subsystem or pathway that their identifiers have in BiGG, VMH, KEGG or MetaCyc, so a group may be only a fragment of its pathway.
Gene identifiers with a prefix, such as mos:AXE82_05010, appear to be sequence matches in KEGG and can belong to other species.

1. 5-methyltetrahydropteroyltri-L-glutamate:L-selenohomocysteine Se-methyltransferase, EC 2.1.1.13, 2.1.1.14
   5-Methyltetrahydropteroyltri-L-glutamate + Selenohomocysteine ⇌ Tetrahydropteroyltri-L-glutamate + Selenomethionine  (cytosol)
   Genes: mos:AXE82_05010 or mos:AXE82_10630 or daa:AKL17_2636

2. Selenomethionine methanethiol-lyase (deaminating), EC 4.4.1.1, 4.4.1.11
   Selenomethionine + H2O ⇌ Methaneselenol + NH3 + 2-Oxobutyrate  (cytosol)
   Genes: cbi:CLJ_B0032

3. methaneselenol:NADP+ oxidoreductase, EC 1.8.1.9
   Methylselenic acid + 2 NADPH + 3 H+ ⇌ Methaneselenol + 2 H2O + 2 NADP  (cytosol)
   Genes: lbm:DS830_04655 or sali:L593_11230 or mos:AXE82_09105 or hlc:CHINAEXTREME10590 or msal:DSM43276_02439

4. ATP:selenate adenylyltransferase, EC 2.7.7.4
   Selenate + ATP ⇌ PPi + Adenylylselenate  (cytosol)
   Genes: nio:NITINOP_1277 or alus:STSP2_01044 or cpas:Clopa_4340 or mtea:DK419_27425 or maqu:Maq22A_c18930 or mos:AXE82_01665 or vsh:BSZ05_08110

5. Hydrogen selenide:NADP+ oxidoreductase, EC 1.8.1.-, 1.8.1.9
   Selenite + 3 NADPH + 4 H+ ⇌ Selenide + 3 H2O + 3 NADP  (cytosol)
   Genes: lbm:DS830_04655 or sali:L593_11230 or mos:AXE82_09105 or hlc:CHINAEXTREME10590 or msal:DSM43276_02439

6. Selenide,Water Dikinase, EC 2.7.9.3
   H2O + ATP + Selenide ⇌ Selenophosphate + Phosphate + AMP + H+  (cytosol)
   Genes: bmed:GYM46_14115